One subsystem of Model Exported from COBRA Toolbox (emilpaulitz/PCM), a genome-scale metabolic model of Arabidopsis thaliana: 5 reactions and 8 genes.

reaction | equation | compartment | EC | gene rule | PMID
glycerol:NAD+ oxidoreductase | NAD+ + Glycerol -> NADH + H+, proton + D-Glyceraldehyde | chloroplast | 1.1.1.21, 1.1.1.72 | GRMZM2G059314_T07.CDS or GRMZM2G059314_T01.CDS or GRMZM2G059314_T05.CDS or GRMZM2G059314_T02.CDS | -
UDP-sulfoquinovose synthase | UDP-Glucose + H+, proton + Sulfite -> H2O, water + UDP-6-sulfoquinovose | chloroplast | 3.13.1.1 | SQD1 [At4g33030] | -
D-glyceraldehyde:NAD+ oxidoreductase | H2O, water + NAD+ + D-Glyceraldehyde -> NADH + 2 H+, proton + Glycerate | chloroplast | 1.2.1.3 | ALDH3I1 [At4g34240] | -
ATP:glycerol 3-phosphotransferase | Adenosine 5-triphosphate + Glycerol <-> Adenosine 5-diphosphate + H+, proton + sn-Glycerol 3-phosphate | chloroplast | 2.7.1.30 | Potri.009G122300 or Potri.003G030900 | -
glycerol:NADP+ oxidoreductase | NADP+ + Glycerol -> NADPH + H+, proton + D-Glyceraldehyde | chloroplast | 1.1.1.2, 1.1.1.21, 1.1.1.372, 1.1.1.72 | GRMZM2G059314_T07.CDS or GRMZM2G059314_T01.CDS or GRMZM2G059314_T05.CDS or GRMZM2G059314_T02.CDS | -

Genes: SQD1, ALDH3I1, GRMZM2G059314_T07.CDS, GRMZM2G059314_T01.CDS, GRMZM2G059314_T05.CDS, GRMZM2G059314_T02.CDS, Potri.009G122300, Potri.003G030900

Subsystem: glycerolipid metabolism